Model Exported from COBRA Toolbox (hongzhonglu/yeast_GEM_multi_omics_analysis): Terpenoid backbone biosynthesis
Organism: Saccharomyces cerevisiae S288C
9 reactions and 9 genes.

- 3-hydroxy-3-methylglutaryl-CoA + 2 H+ + 2 NADPH => (R)-mevalonate + CoA + 2 NADP(+) in the cytoplasm. hydroxymethylglutaryl CoA reductase, encoded by HMG2 or HMG1. alternative MetaNetX ID MNXR100659 (PR #220)
- (R)-mevalonate + CTP => (R)-5-phosphomevalonic acid + CDP + H+ in the cytoplasm. mevalonate kinase (ctp), encoded by ERG12.
- (R)-5-phosphomevalonic acid + ATP => (R)-5-diphosphomevalonic acid + ADP in the cytoplasm. phosphomevalonate kinase, encoded by ERG8.
- (R)-5-diphosphomevalonic acid + ATP => ADP + CO2 + isopentenyl diphosphate + phosphate in the cytoplasm. mevalonate pyrophoshate decarboxylase, encoded by MVD1.
- isopentenyl diphosphate + prenyl diphosphate(3-) => diphosphate + geranyl diphosphate in the cytoplasm. dimethylallyltranstransferase, encoded by ERG20.
- geranyl diphosphate + isopentenyl diphosphate => farnesyl diphosphate + diphosphate in the cytoplasm. geranyltranstransferase, encoded by ERG20.
- isopentenyl diphosphate <=> prenyl diphosphate(3-) in the cytoplasm. isopentenyl-diphosphate D-isomerase, encoded by IDI1.
- acetoacetyl-CoA + acetyl-CoA + H2O => 3-hydroxy-3-methylglutaryl-CoA + CoA + H+ in the cytoplasm. hydroxymethylglutaryl CoA synthase, encoded by ERG13.
- isopentenyl diphosphate + pentaprenyl diphosphate => diphosphate + hexaprenyl diphosphate in the cytoplasm. trans-pentaprenyltranstransferase, encoded by COQ1.

Genes: ERG20, HMG2, HMG1, ERG13, IDI1, ERG12, MVD1, ERG8, COQ1